One subsystem of AGORA2 Staphylococcus aureus subsp aureus VRS7, a genome-scale metabolic model of Staphylococcus aureus subsp aureus VRS7, version 2.01: 74 reactions and 33 genes.

1. CDP-glycerol polyglycerophosphate glycerophosphotransferase
   N-Acetyl-beta-D-mannosaminyl-1,4-N-acetyl-D- glucosaminyldiphosphoundecaprenol + 45 CDPglycerol <-> 45 CMP + 45 H+ + Prenol-45n teichoic acid  (cytosol)
   Genes: unknown gene and MQM_RS07785
   MetaNetX MNXR28650

2. D-alanine-polyphosphoribitol ligase
   45 D-alanine + 45 ATP + Prenol-45n teichoic acid -> 45 AMP + 45 H2O + 45 Diphosphate + Prenol-45n teichoic acid-alanine substituted  (cytosol)
   Genes: MQM_RS09255 and MQM_RS09240 and MQM_RS09245 and MQM_RS09250
   MetaNetX MNXR28649

3. Teichoic acid D-alanine substituted export
   Peptidoglycan polymer (n-1 subunits) + Prenol-45n teichoic acid-alanine substituted <-> glycerol teichoic acid (n=45), linked, D-ala substituted + Undecaprenyl phosphate  (cytosol)
   Genes: (MQM_RS07780 or MQM_RS14400) and (MQM_RS07775 or MQM_RS14405)
   MetaNetX MNXR28654

4. UDP-N-acetylglucosamine:undecaprenylphosphate N-acetylglucosamine -1-phosphate transferase, EC 2.7.8.33
   UDP-N-acetyl-alpha-D-glucosamine(2-) + Undecaprenyl phosphate -> UMP + Undecaprenyl diphospho N-acetyl-glucosamine  (cytosol)
   Genes: MQM_RS08370
   MetaNetX MNXR81467

5. Minor teichoic acid synthesis (n=30)
   H2O + 30 UDP-N-acetyl-D-galactosamine(2-) + 30 UDPglucose <-> minor teichoic acid (acetylgalactosamine glucose phosphate, n=30) + 30 UDP + 30 UMP  (cytosol)
   MetaNetX MNXR84311

6. teichuronic acid n=45 unlinked GalNAc-GlcA repeated
   45 UDP-N-acetyl-D-galactosamine(2-) + 45 UDP-D-glucuronate <-> 45 H+ + teichuronic acid (GlcA + GalNac, 45 repeating unit) + 45 UDP + 45 UMP  (cytosol)
   Genes: unknown genes and MQM_RS05210 and unknown genes
   MetaNetX MNXR67395

7. phospho-N-acetylmuramoyl-pentapeptide-transferase (gamma-glutamate), EC 2.7.8.13
   UDP-N-acetylmuramoyl-L-alanyl-gamma-D-glutamyl-L-lysyl-D-alanyl-D-alanine + Undecaprenyl phosphate -> Undecaprenyl-diphospho-N-acetylmuramoyl-L-alanyl-gamma-D-glutamyl-L-lysyl-D-alanyl-D-alanine + UMP  (cytosol)
   Genes: MQM_RS10590
   MetaNetX MNXR55822

8. UDP-N-acetylglucosamine-N-acetylmuramyl-(pentapeptide)pyrophosphoryl-undecaprenol N-acetylglucosamine transferase, EC 2.4.1.227
   Undecaprenyl-diphospho-N-acetylmuramoyl-L-alanyl-gamma-D-glutamyl-L-lysyl-D-alanyl-D-alanine + UDP-N-acetyl-alpha-D-glucosamine(2-) -> H+ + Undecaprenyl-diphospho-N-acetylmuramoyl-(N-acetylglucosamine)-L-alanyl-gamma-D-glutamyl-L-lysyl-D-alanyl-D-alanine + UDP  (cytosol)
   Genes: MQM_RS11840
   MetaNetX MNXR55984

9. glutamine synthetase (uaaGgla), EC 6.3.1.2
   ATP + Ammonium + Undecaprenyl-diphospho-N-acetylmuramoyl-(N-acetylglucosamine)-L-alanyl-gamma-D-glutamyl-L-lysyl-D-alanyl-D-alanine -> ADP + H+ + phosphate + Undecaprenyl-diphospho-N-acetylmuramoyl-(N-acetylglucosamine)-L-alanyl-D-isoglutaminyl-L-lysyl-D-alanyl-D-alanine  (cytosol)
   Genes: MQM_RS11245
   MetaNetX MNXR83020

10. phospho-N-acetylmuramoyl-pentapeptide-transferase (meso-2,6-diaminopimelate), EC 2.7.8.13
   Undecaprenyl phosphate + UDP-N-acetylmuramoyl-L-alanyl-D-glutamyl-meso-2,6-diaminopimeloyl-D-alanyl-D-alanine -> Undecaprenyl-diphospho-N-acetylmuramoyl-L-alanyl-D-glutamyl-meso-2,6-diaminopimeloyl-D-alanyl-D-alanine + UMP  (cytosol)
   Genes: MQM_RS10590
   MetaNetX MNXR4101

11. UDP-N-acetylglucosamine-N-acetylmuramyl-(pentapeptide)pyrophosphoryl-undecaprenol N-acetylglucosamine transferase, EC 2.4.1.227
   UDP-N-acetyl-alpha-D-glucosamine(2-) + Undecaprenyl-diphospho-N-acetylmuramoyl-L-alanyl-D-glutamyl-meso-2,6-diaminopimeloyl-D-alanyl-D-alanine -> H+ + Undecaprenyl-diphospho-N-acetylmuramoyl-(N-acetylglucosamine)-L-ala-D-glu-meso-2,6-diaminopimeloyl-D-ala-D-ala + UDP  (cytosol)
   Genes: MQM_RS11840
   MetaNetX MNXR55985

12. glutamine synthetase (uaagmda), EC 6.3.1.2
   ATP + Ammonium + Undecaprenyl-diphospho-N-acetylmuramoyl-(N-acetylglucosamine)-L-ala-D-glu-meso-2,6-diaminopimeloyl-D-ala-D-ala -> ADP + H+ + phosphate + Undecaprenyl-diphospho-N-acetylmuramoyl-(N-acetylglucosamine)-L-alanyl-D-glutaminyl-meso-2,6-diaminopimeloyl-D-alanyl-D-alanine  (cytosol)
   Genes: MQM_RS11245
   MetaNetX MNXR83021

13. Peptidoglycan subunit synthesis
   Peptidoglycan polymer (n-1 subunits) + H+ + Undecaprenyl-diphospho-N-acetylmuramoyl-(N-acetylglucosamine)-L-ala-D-glu-meso-2,6-diaminopimeloyl-D-ala-D-ala -> Peptidoglycan polymer (n subunits) + CO2 + Undecaprenyl diphosphate  (cytosol)
   Genes: MQM_RS12030 or MQM_RS13480
   MetaNetX MNXR67415

14. undecaprenyl-diphosphatase, EC 3.6.1.27
   H2O + Undecaprenyl diphosphate -> H+ + phosphate + Undecaprenyl phosphate  (cytosol)
   Genes: MQM_RS08025 or MQM_RS19945
   MetaNetX MNXR55989

15. Teichoic acid glucose substituted export
   Peptidoglycan polymer (n-1 subunits) + Prenol-45n teichoic acid-glucose substituted <-> glycerol teichoic acid (n=45), linked, glucose substituted + Undecaprenyl phosphate  (cytosol)
   Genes: (MQM_RS14405 or MQM_RS07775) and (MQM_RS14400 or MQM_RS07780)
   MetaNetX MNXR28653

16. Teichoic acid unsubstituted export
   Peptidoglycan polymer (n-1 subunits) + Prenol-45n teichoic acid <-> glycerol teichoic acid (n=45), linked, unsubstituted + Undecaprenyl phosphate  (cytosol)
   Genes: (MQM_RS07775 or MQM_RS14405) and (MQM_RS07780 or MQM_RS14400)
   MetaNetX MNXR28652

17. Polyglycerol-phosphate alpha-glucosyltransferase
   Prenol-45n teichoic acid + 45 UDPglucose <-> 45 H+ + Prenol-45n teichoic acid-glucose substituted + 45 UDP  (cytosol)
   Genes: MQM_RS07415 or MQM_RS07410 or MQM_RS20945
   MetaNetX MNXR80491

18. glucosamine-1-phosphate N-acetyltransferase, EC 2.3.1.157
   Acetyl-CoA + D-Glucosamine 1-phosphate -> N-Acetyl-D-glucosamine 1-phosphate + CoA + H+  (cytosol)
   Genes: 1116220.3.462_5_4.peg
   MetaNetX MNXR2417

19. glutamine synthetase (uaaAgld), EC 6.3.1.2
   ATP + Ammonium + Undecaprenyl-diphospho-N-acetylmuramoyl-(N-acetylglucosamine)-L-alanyl-D-glutamyl-L-lysyl-D-alanyl-D-alanine -> ADP + H+ + phosphate + Undecaprenyl-diphospho-N-acetylmuramoyl-(N-acetylglucosamine)-L-alanyl-D-glutaminyl-L-lysyl-D-alanyl-D-alanine  (cytosol)
   Genes: MQM_RS11245
   MetaNetX MNXR83019

20. Hexadecanoyl(palmitoyl)-glycerol-3-phosphate O-acyltransferase
   Glycerol 3-phosphate + fa6coa,Iso-C16:0 CoA Isohexadecanoyl-CoA <-> 1-hexadecanoyl-sn-glycerol 3-phosphate + CoA  (cytosol)
   Genes: MQM_RS10825 and MQM_RS11495
   MetaNetX MNXR80496

21. isoheptadecanoyl-UDP-glucosyltransferase (monoglucosyl)
   1,2-Diisoheptadecanoyl-sn-glycerol + UDPglucose <-> H+ + Monoglucosyl-1,2 diisoheptadecanoylglycerol + UDP  (cytosol)
   Genes: MQM_RS09655
   MetaNetX MNXR80528

22. isoheptadecanoyl-UDP-glucosyltransferase (diglucosyl)
   Monoglucosyl-1,2 diisoheptadecanoylglycerol + UDPglucose <-> Diglucosyl-1,2 diisoheptadecanoylglycerol + H+ + UDP  (cytosol)
   Genes: MQM_RS09655
   MetaNetX MNXR80519

23. isoheptadecanoyl-lipoteichoic acid synthesis (n=24), linked, unsubstituted, EC 2.7.8.12
   24 CDPglycerol + Diglucosyl-1,2 diisoheptadecanoylglycerol <-> 24 CMP + 24 H+ + Isoheptadecanoyllipoteichoic acid (n=24), linked, unsubstituted  (cytosol)
   MetaNetX MNXR28749

24. Isoheptadecanoyl-lipoteichoic acid synthesis n=24 linked glucose substituted
   Isoheptadecanoyllipoteichoic acid (n=24), linked, unsubstituted + 24 UDPglucose <-> 24 H+ + Isoheptadecanoyllipoteichoic acid (n=24), linked, glucose substituted + 24 UDP  (cytosol)
   Genes: MQM_RS07410 or MQM_RS20945 or MQM_RS07415
   MetaNetX MNXR80537

25. Isoheptadecanoyl-lipoteichoic acid synthesis n=24 unlinked D-alanine substituted
   24 D-alanine + 24 ATP + Isoheptadecanoyllipoteichoic acid (n=24), linked, unsubstituted -> 24 AMP + 24 H2O + Isoheptadecanoyllipoteichoic acid (n=24), linked, D-alanine substituted + 24 Diphosphate  (cytosol)
   Genes: MQM_RS09255
   MetaNetX MNXR28776

26. isoheptadecanoyl-lipoteichoic acid synthesis (n=24), linked, N-acetylglucosamine substituted, EC 2.7.8.-
   Isoheptadecanoyllipoteichoic acid (n=24), linked, unsubstituted + 24 UDP-N-acetyl-alpha-D-glucosamine(2-) <-> 24 H+ + Isoheptadecanoyllipoteichoic acid (n=24), linked, N-acetyl-D-glucosamine + 24 UDP  (cytosol)
   Genes: MQM_RS08370
   MetaNetX MNXR67457

27. isopentadecanoyl-UDP-glucosyltransferase (monoglucosyl)
   1,2-Diisopentadecanoyl-sn-glycerol + UDPglucose <-> H+ + Monoglucosyl-1,2 diisopentadecanoylglycerol + UDP  (cytosol)
   Genes: MQM_RS09655
   MetaNetX MNXR80531

28. isopentadecanoyl-UDP-glucosyltransferase (diglucosyl)
   Monoglucosyl-1,2 diisopentadecanoylglycerol + UDPglucose <-> Diglucosyl-1,2 diisopentadecanoylglycerol + H+ + UDP  (cytosol)
   Genes: MQM_RS09655
   MetaNetX MNXR80522

29. isotetradecanoyl-UDP-glucosyltransferase (monoglucosyl)
   1,2-Diisotetradecanoyl-sn-glycerol + UDPglucose <-> H+ + Monoglucosyl-1,2 diisotetradecanoylglycerol + UDP  (cytosol)
   Genes: MQM_RS09655
   MetaNetX MNXR80530

30. isotetradecanoyl-UDP-glucosyltransferase (diglucosyl)
   Monoglucosyl-1,2 diisotetradecanoylglycerol + UDPglucose <-> Diglucosyl-1,2 diisotetradecanoylglycerol + H+ + UDP  (cytosol)
   Genes: MQM_RS09655
   MetaNetX MNXR80521

31. isohexadecanoyl-UDP-glucosyltransferase (monoglucosyl)
   1,2-Diisohexadecanoyl-sn-glycerol + UDPglucose <-> H+ + Monoglucosyl-1,2 diisohexadecanoylglycerol + UDP  (cytosol)
   Genes: MQM_RS09655
   MetaNetX MNXR80533

32. isohexadecanoyl-UDP-glucosyltransferase (diglucosyl)
   Monoglucosyl-1,2 diisohexadecanoylglycerol + UDPglucose <-> Diglucosyl-1,2 diisohexadecanoylglycerol + H+ + UDP  (cytosol)
   Genes: MQM_RS09655
   MetaNetX MNXR80524

33. Myristoyl-UDP-glucosyltransferase monoglucosyl
   1,2-Diacyl-sn-glycerol (ditetradecanoyl, n-C14:0) + UDPglucose <-> H+ + Monoglucosyl-1,2 dimyristoylglycerol + UDP  (cytosol)
   Genes: MQM_RS09655
   MetaNetX MNXR80526

34. Myristoyl-UDP-glucosyltransferase diglucosyl
   Monoglucosyl-1,2 dimyristoylglycerol + UDPglucose <-> Diglucosyl-1,2 dimyristoylglycerol + H+ + UDP  (cytosol)
   Genes: MQM_RS09655
   MetaNetX MNXR80517

35. phosphoglucosamine mutase, EC 5.4.2.10
   D-Glucosamine 1-phosphate <-> D-Glucosamine 6-phosphate  (cytosol)
   Genes: 1116220.3.2072_3.peg or 1116220.3.2396_3.peg
   MetaNetX MNXR4183

36. Palmitoyl-UDP-glucosyltransferase monoglucosyl
   1,2-Diacyl-sn-glycerol (dihexadecanoyl, n-C16:0) + UDPglucose <-> H+ + Monoglucosyl-1,2 dipalmitoylglycerol + UDP  (cytosol)
   Genes: MQM_RS09655
   MetaNetX MNXR80525

37. Palmitoyl-UDP-glucosyltransferase diglucosyl
   Monoglucosyl-1,2 dipalmitoylglycerol + UDPglucose <-> Diglucosyl-1,2 dipalmitoylglycerol + H+ + UDP  (cytosol)
   Genes: MQM_RS09655
   MetaNetX MNXR80516

38. Stearoyl-glycerol-3-phosphate O-acyltransferase
   Glycerol 3-phosphate + Stearoyl-CoA (n-C18:0CoA) -> 1-octadecanoyl-sn-glycerol 3-phosphate + CoA  (cytosol)
   Genes: MQM_RS10825 and MQM_RS11495
   MetaNetX MNXR92341

39. Stearoyl-UDP-glucosyltransferase monoglucosyl
   1,2-Diacyl-sn-glycerol (dioctadecanoyl, n-C18:0) + UDPglucose -> H+ + Monoglucosyl-1,2 distearoylglycerol + UDP  (cytosol)
   Genes: MQM_RS09655
   MetaNetX MNXR94335

40. Stearoyl-UDP-glucosyltransferase diglucosyl
   Monoglucosyl-1,2 distearoylglycerol + UDPglucose -> Diglucosyl-1,2 distearoylglycerol + H+ + UDP  (cytosol)
   Genes: MQM_RS09655
   MetaNetX MNXR80518

41. stearoyl-lipoteichoic acid synthesis (n=24), linked, unsubstituted, EC 2.7.8.12
   24 CDPglycerol + Diglucosyl-1,2 distearoylglycerol <-> 24 CMP + 24 H+ + Stearoyllipoteichoic acid (n=24), linked, unsubstituted  (cytosol)
   MetaNetX MNXR28748

42. Stearoyl-lipoteichoic acsd synthesis n=24 linked glucose substituted
   Stearoyllipoteichoic acid (n=24), linked, unsubstituted + 24 UDPglucose <-> 24 H+ + Stearoyllipoteichoic acid (n=24), linked, glucose substituted + 24 UDP  (cytosol)
   Genes: MQM_RS07415 or MQM_RS20945 or MQM_RS07410
   MetaNetX MNXR80536

43. Stearoyl-lipoteichoic acid synthesis n=24 unlinked D-alanine substituted
   24 D-alanine + 24 ATP + Stearoyllipoteichoic acid (n=24), linked, unsubstituted -> 24 AMP + 24 H2O + 24 Diphosphate + Stearoyllipoteichoic acid (n=24), linked, D-alanine substituted  (cytosol)
   Genes: MQM_RS09255
   MetaNetX MNXR28775

44. stearoyl-lipoteichoic acid synthesis (n=24), linked, N-acetylglucosamine substituted, EC 2.7.8.-
   Stearoyllipoteichoic acid (n=24), linked, unsubstituted + 24 UDP-N-acetyl-alpha-D-glucosamine(2-) <-> 24 H+ + Stearoyllipoteichoic acid (n=24), linked, N-acetyl-D-glucosamine + 24 UDP  (cytosol)
   Genes: MQM_RS08370
   MetaNetX MNXR67456

45. Tetradecanoyl-CoA(myristoyl)-glycerol-3-phosphate O-acyltransferase
   Glycerol 3-phosphate + Tetradecanoyl-CoA (n-C14:0CoA) <-> 1-tetradecanoyl-sn-glycerol 3-phosphate + CoA  (cytosol)
   Genes: MQM_RS10825 and MQM_RS11495
   MetaNetX MNXR28660

46. anteisoheptadecanoyl-lipoteichoic acid synthesis (n=24), linked, unsubstituted, EC 2.7.8.12
   24 CDPglycerol + Diglucosyl-1,2 dianteisoheptadecanoylglycerol <-> Anteisoheptadecanoyllipoteichoic acid (n=24), linked, unsubstituted + 24 CMP + 24 H+  (cytosol)
   MetaNetX MNXR28750

47. Anteisoheptadecanoyl-lipoteichoic acid synthesis n=24 linked glucose substituted
   Anteisoheptadecanoyllipoteichoic acid (n=24), linked, unsubstituted + 24 UDPglucose <-> Anteisoheptadecanoyllipoteichoic acid (n=24), linked, glucose substituted + 24 H+ + 24 UDP  (cytosol)
   Genes: MQM_RS20945 or MQM_RS07410 or MQM_RS07415
   MetaNetX MNXR80538

48. Anteisoheptadecanoyl-lipoteichoic acid synthesis n=24 unlinked D-alanine substituted
   Anteisoheptadecanoyllipoteichoic acid (n=24), linked, unsubstituted + 24 D-alanine + 24 ATP -> Anteisoheptadecanoyllipoteichoic acid (n=24), linked, D-alanine substituted + 24 AMP + 24 H2O + 24 Diphosphate  (cytosol)
   Genes: MQM_RS09255
   MetaNetX MNXR28777

49. anteisoheptadecanoyl-lipoteichoic acid synthesis (n=24), linked, N-acetylglucosamine substituted, EC 2.7.8.-
   Anteisoheptadecanoyllipoteichoic acid (n=24), linked, unsubstituted + 24 UDP-N-acetyl-alpha-D-glucosamine(2-) <-> Anteisoheptadecanoyllipoteichoic acid (n=24), linked, N-acetyl-D-glucosamine + 24 H+ + 24 UDP  (cytosol)
   Genes: MQM_RS08370
   MetaNetX MNXR67458

50. Myristoyl-lipoteichoic acid synthesis n=24 linked glucose substituted
   Myristoyllipoteichoic acid (n=24), linked, unsubstituted + 24 UDPglucose <-> 24 H+ + Myristoyllipoteichoic acid (n=24), linked, glucose substituted + 24 UDP  (cytosol)
   Genes: MQM_RS07410 or MQM_RS20945 or MQM_RS07415
   MetaNetX MNXR80535

51. Palmitoyl-lipoteichoic acid synthesis n=24 linked glucose substituted
   Palmitoyllipoteichoic acid (n=24), linked, unsubstituted + 24 UDPglucose <-> 24 H+ + Palmitoyllipoteichoic acid (n=24), linked, glucose substituted + 24 UDP  (cytosol)
   Genes: MQM_RS07415 or MQM_RS20945 or MQM_RS07410
   MetaNetX MNXR80534

52. Anteisopentadecanoyl-lipoteichoic acid synthesis n=24 linked glucose substituted
   Anteisopentadecanoyllipoteichoic acid (n=24), linked, unsubstituted + 24 UDPglucose <-> Anteisopentadecanoyllipoteichoic acid (n=24), linked, glucose substituted + 24 H+ + 24 UDP  (cytosol)
   Genes: MQM_RS20945 or MQM_RS07410 or MQM_RS07415
   MetaNetX MNXR80541

53. Isotetradecanoyl-lipoteichoic acid synthesis n=24 linked glucose substituted
   Isotetradecanoyllipoteichoic acid (n=24), linked, unsubstituted + 24 UDPglucose <-> 24 H+ + Isotetradecanoyllipoteichoic acid (n=24), linked, glucose substituted + 24 UDP  (cytosol)
   Genes: MQM_RS07415 or MQM_RS20945 or MQM_RS07410
   MetaNetX MNXR80539

54. Isopentadecanoyl-lipoteichoic acid synthesis n=24 linked glucose substituted
   Isopentadecanoyllipoteichoic acid (n=24), linked, unsubstituted + 24 UDPglucose <-> 24 H+ + Isopentadecanoyllipoteichoic acid (n=24), linked, glucose substituted + 24 UDP  (cytosol)
   Genes: MQM_RS20945 or MQM_RS07410 or MQM_RS07415
   MetaNetX MNXR80540

55. Isohexadecanoyl-lipoteichoic acid synthesis n=24 linked glucose substituted
   Isohexadecanoyllipoteichoic acid (n=24), linked, unsubstituted + 24 UDPglucose <-> 24 H+ + Isohexadecanoyllipoteichoic acid (n=24), linked, glucose substituted + 24 UDP  (cytosol)
   Genes: MQM_RS07415 or MQM_RS20945 or MQM_RS07410
   MetaNetX MNXR80542

56. Myristoyl-lipoteichoic acid synthesis n=24 unlinked D-alanine substituted
   24 D-alanine + 24 ATP + Myristoyllipoteichoic acid (n=24), linked, unsubstituted -> 24 AMP + 24 H2O + Myristoyllipoteichoic acid (n=24), linked, D-alanine substituted + 24 Diphosphate  (cytosol)
   Genes: MQM_RS09255
   MetaNetX MNXR94336

57. Palmitoyl-lipoteichoic acid synthesis n=24 unlinked D-alanine substituted
   24 D-alanine + 24 ATP + Palmitoyllipoteichoic acid (n=24), linked, unsubstituted -> 24 AMP + 24 H2O + Palmitoyllipoteichoic acid (n=24), linked, D-alanine substituted + 24 Diphosphate  (cytosol)
   Genes: MQM_RS09255
   MetaNetX MNXR28773

58. Anteisopentadecanoyl-lipoteichoic acid synthesis n=24 unlinked D-alanine substituted
   Anteisopentadecanoyllipoteichoic acid (n=24), linked, unsubstituted + 24 D-alanine + 24 ATP -> Anteisopentadecanoyllipoteichoic acid (n=24), linked, D-alanine substituted + 24 AMP + 24 H2O + 24 Diphosphate  (cytosol)
   Genes: MQM_RS09255
   MetaNetX MNXR80543

59. Isotetradecanoyl-lipoteichoic acid synthesis n=24 unlinked D-alanine substituted
   24 D-alanine + 24 ATP + Isotetradecanoyllipoteichoic acid (n=24), linked, unsubstituted -> 24 AMP + 24 H2O + Isotetradecanoyllipoteichoic acid (n=24), linked, D-alanine substituted + 24 Diphosphate  (cytosol)
   Genes: MQM_RS09255
   MetaNetX MNXR28778

60. Isopentadecanoyl-lipoteichoic acid synthesis n=24 unlinked D-alanine substituted
   24 D-alanine + 24 ATP + Isopentadecanoyllipoteichoic acid (n=24), linked, unsubstituted -> 24 AMP + 24 H2O + Isopentadecanoyllipoteichoic acid (n=24), linked, D-alanine substituted + 24 Diphosphate  (cytosol)
   Genes: MQM_RS09255
   MetaNetX MNXR28779

61. Isohexadecanoyl-lipoteichoic acid synthesis n=24 unlinked D-alanine substituted
   24 D-alanine + 24 ATP + Isohexadecanoyllipoteichoic acid (n=24), linked, unsubstituted -> 24 AMP + 24 H2O + Isohexadecanoyllipoteichoic acid (n=24), linked, D-alanine substituted + 24 Diphosphate  (cytosol)
   Genes: MQM_RS09255
   MetaNetX MNXR28781

62. myristoyl-lipoteichoic acid synthesis (n=24), linked, N-acetylglucosamine substituted, EC 2.7.8.-
   Myristoyllipoteichoic acid (n=24), linked, unsubstituted + 24 UDP-N-acetyl-alpha-D-glucosamine(2-) <-> 24 H+ + Myristoyllipoteichoic acid (n=24), linked, N-acetyl-D-glucosamine + 24 UDP  (cytosol)
   Genes: MQM_RS08370
   MetaNetX MNXR67455

63. palmitoyl-lipoteichoic acid synthesis (n=24), linked, N-acetylglucosamine substituted, EC 2.7.8.-
   Palmitoyllipoteichoic acid (n=24), linked, unsubstituted + 24 UDP-N-acetyl-alpha-D-glucosamine(2-) <-> 24 H+ + Palmitoyllipoteichoic acid (n=24), linked, N-acetyl-D-glucosamine + 24 UDP  (cytosol)
   Genes: MQM_RS08370
   MetaNetX MNXR67454

64. anteisopentadecanoyl-lipoteichoic acid synthesis (n=24), linked, N-acetylglucosamine substituted, EC 2.7.8.-
   Anteisopentadecanoyllipoteichoic acid (n=24), linked, unsubstituted + 24 UDP-N-acetyl-alpha-D-glucosamine(2-) <-> Anteisopentadecanoyllipoteichoic acid (n=24), linked, N-acetyl-D-glucosamine + 24 H+ + 24 UDP  (cytosol)
   Genes: MQM_RS08370
   MetaNetX MNXR67461

65. isotetradecanoyl-lipoteichoic acid synthesis (n=24), linked, N-acetylglucosamine substituted, EC 2.7.8.-
   Isotetradecanoyllipoteichoic acid (n=24), linked, unsubstituted + 24 UDP-N-acetyl-alpha-D-glucosamine(2-) <-> 24 H+ + Isotetradecanoyllipoteichoic acid (n=24), linked, N-acetyl-D-glucosamine + 24 UDP  (cytosol)
   Genes: MQM_RS08370
   MetaNetX MNXR67459

66. isopentadecanoyl-lipoteichoic acid synthesis (n=24), linked, N-acetylglucosamine substituted, EC 2.7.8.-
   Isopentadecanoyllipoteichoic acid (n=24), linked, unsubstituted + 24 UDP-N-acetyl-alpha-D-glucosamine(2-) <-> 24 H+ + Isopentadecanoyllipoteichoic acid (n=24), linked, N-acetyl-D-glucosamine + 24 UDP  (cytosol)
   Genes: MQM_RS08370
   MetaNetX MNXR67460

67. isohexadecanoyl-lipoteichoic acid synthesis (n=24), linked, N-acetylglucosamine substituted, EC 2.7.8.-
   Isohexadecanoyllipoteichoic acid (n=24), linked, unsubstituted + 24 UDP-N-acetyl-alpha-D-glucosamine(2-) <-> 24 H+ + Isohexadecanoyllipoteichoic acid (n=24), linked, N-acetyl-D-glucosamine + 24 UDP  (cytosol)
   Genes: MQM_RS08370
   MetaNetX MNXR67462

68. UDP-N-acetylenolpyruvoylglucosamine reductase, EC 1.1.1.158
   H+ + NADPH + UDP-N-acetyl-3-O-(1-carboxyvinyl)-D-glucosamine -> NADP+ + UDP-N-acetylmuramate  (cytosol)
   Genes: MQM_RS08325
   MetaNetX MNXR55988

69. UDP-N-acetylmuramoyl-L-alanine synthetase, EC 6.3.2.8
   L-alanine + ATP + UDP-N-acetylmuramate -> ADP + H+ + phosphate + UDP-N-acetylmuramoyl-L-alanine  (cytosol)
   Genes: MQM_RS13550
   MetaNetX MNXR55986

70. UDP-N-acetylmuramoyl-L-alanyl-D-glutamate synthetase, EC 6.3.2.9
   ATP + D-Glutamate + UDP-N-acetylmuramoyl-L-alanine -> ADP + H+ + phosphate + UDP-N-acetylmuramoyl-L-alanyl-D-glutamate  (cytosol)
   Genes: MQM_RS10595
   MetaNetX MNXR5205

71. UDP-N-acetylmuramoyl-L-alanyl-D-glutamyl-meso-2,6-diaminopimelate synthetase, EC 6.3.2.13
   meso-2,6-Diaminoheptanedioate + ATP + UDP-N-acetylmuramoyl-L-alanyl-D-glutamate -> ADP + H+ + phosphate + UDP-N-acetylmuramoyl-L-alanyl-D-gamma-glutamyl-meso-2,6-diaminopimelate  (cytosol)
   MetaNetX MNXR5186

72. UDP-N-acetylmuramoyl-L-alanyl-D-glutamyl-meso-2,6-diaminopimeloyl-D-alanyl-D-alanine synthetase, EC 6.3.2.15
   D-Alanyl-D-alanine + ATP + UDP-N-acetylmuramoyl-L-alanyl-D-gamma-glutamyl-meso-2,6-diaminopimelate -> ADP + H+ + phosphate + UDP-N-acetylmuramoyl-L-alanyl-D-glutamyl-meso-2,6-diaminopimeloyl-D-alanyl-D-alanine  (cytosol)
   MetaNetX MNXR5251

73. Undecaprenyl diphosphate synthase, EC 2.5.1.31
   Farnesyl diphosphate + 8 Isopentenyl diphosphate -> 8 Diphosphate + Undecaprenyl diphosphate  (cytosol)
   Genes: MQM_RS11005
   MetaNetX MNXR55990

74. URFGTT, EC 2.1.1.-
   2-Octaprenyl-6-methoxy-1,4-benzoquinone + S-Adenosyl-L-methionine -> 2-Octaprenyl-3-methyl-6-methoxy-1,4-benzoquinone + S-Adenosyl-L-homocysteine + H+  (cytosol)
   Genes: 1116220.3.1415_13.peg or 1116220.3.255_13.peg
   MetaNetX MNXR56039

Subsystem: Cell wall biosynthesis